One subsystem of AGORA2 Escherichia coli KTE101, a genome-scale metabolic model of Escherichia coli KTE101, version 2.01: 203 reactions and 71 genes (part 2 of 2).

104. isotetradecanoyl-glycerol-3-phosphate O-acyltransferase, EC 2.3.1.15
   Glycerol 3-phosphate + H+ + fa1coa,Iso-C14:0 CoA Isotetradecanoyl-CoA -> 1-isotetradecanoyl-sn-glycerol 3-phosphate (12-methyl-tridecanoyl, iso-C14) + CoA  (cytosol)
   Genes: (WP_001272796.1 or A1WM_RS08515) or (A1WM_RS13425 and A1WM_RS01640)

105. isotetradecanoyl-1-acylglycerol-3-phosphate O-acyltransferase, EC 2.3.1.51
   1-isotetradecanoyl-sn-glycerol 3-phosphate (12-methyl-tridecanoyl, iso-C14) + fa1coa,Iso-C14:0 CoA Isotetradecanoyl-CoA -> CoA + H+ + 1,2-diisotetradecanoyl-sn-glycerol 3-phosphate (12-methyl-tridecanoyl, iso-C14)  (cytosol)
   Genes: A1WM_RS13605 or WP_000965712.1

106. isotetradecanoyl-phosphatidate cytidylyltransferase, EC 2.7.7.41
   CTP + H+ + 1,2-diisotetradecanoyl-sn-glycerol 3-phosphate (12-methyl-tridecanoyl, iso-C14) -> CDP-1,2-diisotetradecanoylglycerol (12-methyl-tridecanoyl, iso-C14) + Diphosphate  (cytosol)
   Genes: A1WM_RS05945 or WP_000922446.1 or A1WM_RS21820

107. isotetradecanoyl-CDPdiacylglycerolsn-glycerol-3-phosphate 3-phosphatidyltransferase, EC 2.7.8.5
   CDP-1,2-diisotetradecanoylglycerol (12-methyl-tridecanoyl, iso-C14) + Glycerol 3-phosphate -> CMP + H+ + Phosphatidylglycerophosphate (12-methyltridecanoyl, iso-C14)  (cytosol)
   Genes: A1WM_RS19310 or A1WM_RS21825 or WP_001160187.1

108. isotetradecanoyl-Phosphatidylglycerophosphate phosphohydrolase, EC 3.1.3.27
   H2O + Phosphatidylglycerophosphate (12-methyltridecanoyl, iso-C14) -> Phosphatidylglycerol (12-methyltridecanoyl, iso-C14) + phosphate  (cytosol)
   Genes: (A1WM_RS04935 or WP_000154044.1) or (WP_001256538.1 or A1WM_RS22475)

109. isotetradecanoyl-CDPdiacylglycerol-serine O-phosphatidyltransferase, EC 2.7.8.8
   CDP-1,2-diisotetradecanoylglycerol (12-methyl-tridecanoyl, iso-C14) + L-serine -> CMP + H+ + Phosphatidylserine (12-methyl-tridecanoyl, iso-C14)  (cytosol)
   Genes: A1WM_RS15895

110. isotetradecanoyl-phosphatidylserine decarboxylase, EC 4.1.1.65
   H+ + Phosphatidylserine (12-methyl-tridecanoyl, iso-C14) -> CO2 + Phosphatidylethanolamine (12-methyl-tridecanoyl, iso-C14)  (cytosol)
   Genes: A1WM_RS07930

111. isopentadecanoyl-glycerol-3-phosphate O-acyltransferase, EC 2.3.1.15
   Glycerol 3-phosphate + H+ + fa3coa,Iso-C15:0 CoA Isopentadecanoyl-CoA -> 1-isopentadecanoyl-sn-glycerol 3-phosphate (13-methyl-tetradecanoyl, iso-C15) + CoA  (cytosol)
   Genes: (A1WM_RS08515 or WP_001272796.1) or (A1WM_RS01640 and A1WM_RS13425)

112. isopentadecanoyl-1-acylglycerol-3-phosphate O-acyltransferase, EC 2.3.1.51
   1-isopentadecanoyl-sn-glycerol 3-phosphate (13-methyl-tetradecanoyl, iso-C15) + fa3coa,Iso-C15:0 CoA Isopentadecanoyl-CoA -> CoA + H+ + 1,2-diisopentadecanoyl-sn-glycerol 3-phosphate (13-methyl-tetradecanoyl, iso-C15)  (cytosol)
   Genes: WP_000965712.1 or A1WM_RS13605

113. isopentadecanoyl-phosphatidate cytidylyltransferase, EC 2.7.7.41
   CTP + H+ + 1,2-diisopentadecanoyl-sn-glycerol 3-phosphate (13-methyl-tetradecanoyl, iso-C15) -> CDP-1,2-diisopentadecanoylglycerol (13-methyl-tetradecanoyl, iso-C15) + Diphosphate  (cytosol)
   Genes: A1WM_RS05945 or WP_000922446.1 or A1WM_RS21820

114. isopentadecanoyl-CDPdiacylglycerolsn-glycerol-3-phosphate 3-phosphatidyltransferase, EC 2.7.8.5
   CDP-1,2-diisopentadecanoylglycerol (13-methyl-tetradecanoyl, iso-C15) + Glycerol 3-phosphate -> CMP + H+ + Phosphatidylglycerophosphate (13-methyltetradecanoyl, iso-C15)  (cytosol)
   Genes: A1WM_RS19310 or A1WM_RS21825 or WP_001160187.1

115. isopentadecanoyl-Phosphatidylglycerophosphate phosphohydrolase, EC 3.1.3.27
   H2O + Phosphatidylglycerophosphate (13-methyltetradecanoyl, iso-C15) -> Phosphatidylglycerol (13-methyltetradecanoyl, iso-C15) + phosphate  (cytosol)
   Genes: (A1WM_RS04935 or WP_000154044.1) or (WP_001256538.1 or A1WM_RS22475)

116. isopentadecanoyl-CDPdiacylglycerol-serine O-phosphatidyltransferase, EC 2.7.8.8
   CDP-1,2-diisopentadecanoylglycerol (13-methyl-tetradecanoyl, iso-C15) + L-serine -> CMP + H+ + Phosphatidylserine (13-methyl-tetradecanoyl, iso-C15)  (cytosol)
   Genes: A1WM_RS15895

117. isopentadecanoyl-phosphatidylserine decarboxylase, EC 4.1.1.65
   H+ + Phosphatidylserine (13-methyl-tetradecanoyl, iso-C15) -> CO2 + Phosphatidylethanolamine (13-methyl-tetradecanoyl, iso-C15)  (cytosol)
   Genes: A1WM_RS07930

118. isohexadecanoyl-glycerol-3-phosphate O-acyltransferase, EC 2.3.1.15
   Glycerol 3-phosphate + H+ + fa6coa,Iso-C16:0 CoA Isohexadecanoyl-CoA -> 1-isohexadecanoyl-sn-glycerol 3-phosphate (14-methyl-pentadecanoyl, iso-C16) + CoA  (cytosol)
   Genes: (WP_001272796.1 or A1WM_RS08515) or (A1WM_RS13425 and A1WM_RS01640)

119. isohexadecanoyl-1-acylglycerol-3-phosphate O-acyltransferase, EC 2.3.1.51
   1-isohexadecanoyl-sn-glycerol 3-phosphate (14-methyl-pentadecanoyl, iso-C16) + fa6coa,Iso-C16:0 CoA Isohexadecanoyl-CoA -> CoA + H+ + 1,2-diisohexadecanoyl-sn-glycerol 3-phosphate (14-methyl-pentadecanoyl, iso-C16)  (cytosol)
   Genes: WP_000965712.1 or A1WM_RS13605

120. isohexadecanoyl-phosphatidate cytidylyltransferase, EC 2.7.7.41
   CTP + H+ + 1,2-diisohexadecanoyl-sn-glycerol 3-phosphate (14-methyl-pentadecanoyl, iso-C16) -> CDP-1,2-diisohexadecanoylglycerol (14-methyl-pentadecanoyl, iso-C16) + Diphosphate  (cytosol)
   Genes: WP_000922446.1 or A1WM_RS21820 or A1WM_RS05945

121. isohexadecanoyl-CDPdiacylglycerolsn-glycerol-3-phosphate 3-phosphatidyltransferase, EC 2.7.8.5
   CDP-1,2-diisohexadecanoylglycerol (14-methyl-pentadecanoyl, iso-C16) + Glycerol 3-phosphate -> CMP + H+ + Phosphatidylglycerophosphate (14-methylpentadecanoyl, iso-C16)  (cytosol)
   Genes: WP_001160187.1 or A1WM_RS21825 or A1WM_RS19310

122. isohexadecanoyl-Phosphatidylglycerophosphate phosphohydrolase, EC 3.1.3.27
   H2O + Phosphatidylglycerophosphate (14-methylpentadecanoyl, iso-C16) -> Phosphatidylglycerol (14-methylpentadecanoyl, iso-C16) + phosphate  (cytosol)
   Genes: (WP_000154044.1 or A1WM_RS04935) or (A1WM_RS22475 or WP_001256538.1)

123. isohexadecanoyl-CDPdiacylglycerol-serine O-phosphatidyltransferase, EC 2.7.8.8
   CDP-1,2-diisohexadecanoylglycerol (14-methyl-pentadecanoyl, iso-C16) + L-serine -> CMP + H+ + Phosphatidylserine (14-methyl-pentadecanoyl, iso-C16)  (cytosol)
   Genes: A1WM_RS15895

124. isohexadecanoyl-phosphatidylserine decarboxylase, EC 4.1.1.65
   H+ + Phosphatidylserine (14-methyl-pentadecanoyl, iso-C16) -> CO2 + Phosphatidylethanolamine (14-methyl-pentadecanoyl, iso-C16)  (cytosol)
   Genes: A1WM_RS07930

125. isoheptadecanoyl-glycerol-3-phosphate O-acyltransferase, EC 2.3.1.15
   Glycerol 3-phosphate + fa11coa, Iso-C17:0 CoA Isoheptadecanoyl-CoA -> 1-isoheptadecanoyl-sn-glycerol 3-phosphate (15-methyl-hexadecanoyl, iso-C17) + CoA  (cytosol)
   Genes: (WP_001272796.1 or A1WM_RS08515) or (A1WM_RS01640 and A1WM_RS13425)

126. isoheptadecanoyl-1-acylglycerol-3-phosphate O-acyltransferase, EC 2.3.1.51
   1-isoheptadecanoyl-sn-glycerol 3-phosphate (15-methyl-hexadecanoyl, iso-C17) + fa11coa, Iso-C17:0 CoA Isoheptadecanoyl-CoA -> CoA + 1,2-diisoheptadecanoyl-sn-glycerol 3-phosphate (15-methyl-hexadecanoyl, iso-C17)  (cytosol)
   Genes: A1WM_RS13605 or WP_000965712.1

127. isoheptadecanoyl-phosphatidate cytidylyltransferase, EC 2.7.7.41
   CTP + H+ + 1,2-diisoheptadecanoyl-sn-glycerol 3-phosphate (15-methyl-hexadecanoyl, iso-C17) -> CDP-1,2-diisoheptadecanoylglycerol (15-methyl-hexadecanoyl, iso-C17) + Diphosphate  (cytosol)
   Genes: WP_000922446.1 or A1WM_RS21820 or A1WM_RS05945

128. isoheptadecanoyl-CDPdiacylglycerolsn-glycerol-3-phosphate 3-phosphatidyltransferase, EC 2.7.8.5
   CDP-1,2-diisoheptadecanoylglycerol (15-methyl-hexadecanoyl, iso-C17) + Glycerol 3-phosphate -> CMP + H+ + Phosphatidylglycerophosphate (15-methyl-hexadecanoyl, iso-C17)  (cytosol)
   Genes: A1WM_RS21825 or A1WM_RS19310 or WP_001160187.1

129. isoheptadecanoyl-Phosphatidylglycerophosphate phosphohydrolase, EC 3.1.3.27
   H2O + Phosphatidylglycerophosphate (15-methyl-hexadecanoyl, iso-C17) -> Phosphatidylglycerol (15-methyl-hexadecanoyl, iso-C17) + phosphate  (cytosol)
   Genes: (A1WM_RS04935 or WP_000154044.1) or (WP_001256538.1 or A1WM_RS22475)

130. isoheptadecanoyl-CDPdiacylglycerol-serine O-phosphatidyltransferase, EC 2.7.8.8
   CDP-1,2-diisoheptadecanoylglycerol (15-methyl-hexadecanoyl, iso-C17) + L-serine -> CMP + H+ + Phosphatidylserine (15-methyl-hexadecanoyl, iso-C17)  (cytosol)
   Genes: A1WM_RS15895

131. isoheptadecanoyl-phosphatidylserine decarboxylase, EC 4.1.1.65
   H+ + Phosphatidylserine (15-methyl-hexadecanoyl, iso-C17) -> CO2 + Phosphatidylethanolamine (15-methyl-hexadecanoyl, iso-C17)  (cytosol)
   Genes: A1WM_RS07930

132. Glycerol-3-Phosphate Dehydrogenase (NAD), EC 1.1.1.94
   Glycerol 3-phosphate + NAD+ <-> Dihydroxyacetone phosphate + H+ + NADH  (cytosol)
   Genes: A1WM_RS10780 or A1WM_RS10780

133. Alkaline Phosphatase, EC 3.1.3.1
   Dihydroxyacetone phosphate + H2O -> glycerone + phosphate  (cytosol)
   Genes: A1WM_RS05105 or WP_001367728.1

134. Acyl-CoA:glycerone-phosphate O-acyltransferase
   Acyl coenzyme A + Dihydroxyacetone phosphate <-> 1-acylglycerone 3-phosphate(2-) + CoA + H+  (cytosol)
   Genes: WP_001122789.1 or A1WM_RS08685

135. glycerol-3-phosphate dehydrogenase (NADP), EC 1.1.1.94
   Glycerol 3-phosphate + NADP+ -> Dihydroxyacetone phosphate + H+ + NADPH  (cytosol)
   Genes: A1WM_RS10780 or A1WM_RS10780

136. glycerol-3-phosphate dehydrogenase (ubiquinone-8), EC 1.1.99.5
   Glycerol 3-phosphate + Ubiquinone-8 -> Dihydroxyacetone phosphate + Ubiquinol-8  (cytosol)
   Genes: WP_000448140.1

137. glycerol-3-phosphate dehydrogenase (menaquinone-8), EC 1.1.99.5
   Glycerol 3-phosphate + Menaquinone 8 -> Dihydroxyacetone phosphate + Menaquinol 8  (cytosol)
   Genes: A1WM_RS11745 or ((WP_001209921.1 or A1WM_RS17690) and (WP_000857257.1 or A1WM_RS17695))

138. glycerol-3-phosphate dehydrogenase (demethylmenaquinone-8), EC 1.1.99.5
   2-Demethylmenaquinone 8 + Glycerol 3-phosphate -> 2-Demethylmenaquinol 8 + Dihydroxyacetone phosphate  (cytosol)
   Genes: A1WM_RS11745 or ((A1WM_RS17690 or WP_001209921.1) and (WP_000857257.1 or A1WM_RS17695))

139. glycerol 3 phosphate dehydrogenase FAD irreversible
   FAD + Glycerol 3-phosphate -> Dihydroxyacetone phosphate + FADH2  (cytosol)
   Genes: (A1WM_RS17690 or WP_001209921.1) or A1WM_RS11745 or (A1WM_RS17695 or WP_000857257.1) or WP_000448140.1

140. Phosphatidylserine syntase (n-C14:0), EC 2.7.8.8
   CDP-1,2-ditetradecanoylglycerol + L-serine -> CMP + H+ + phosphatidylserine (ditetradecanoyl, n-C14:0)  (cytosol)
   Genes: A1WM_RS15895

141. Phosphatidylserine decarboxylase (n-C14:0), EC 4.1.1.65
   H+ + phosphatidylserine (ditetradecanoyl, n-C14:0) -> CO2 + phosphatidylethanolamine (ditetradecanoyl, n-C14:0)  (cytosol)
   Genes: A1WM_RS07930

142. N-Acyl-L-amino-acid amidohydrolase
   N-Acyl-L-amino acid + H2O <-> R total + H+ + L-2-Amino acid  (cytosol)
   Genes: WP_001594342.1

143. 6-carboxyhexanoate-CoA ligase, EC 6.2.1.14
   ATP + CoA + Pimelate -> AMP + Pimeloyl-CoA + Diphosphate  (cytosol)

144. diacylglycerol kinase (n-C12:0), EC 2.7.1.107
   1,2-Diacyl-sn-glycerol (didodecanoyl, n-C12:0) + ATP -> ADP + H+ + 1,2-didodecanoyl-sn-glycerol 3-phosphate  (cytosol)
   Genes: A1WM_RS08510 or WP_000002907.1

145. diacylglycerol kinase (n-C14:0), EC 2.7.1.107
   1,2-Diacyl-sn-glycerol (ditetradecanoyl, n-C14:0) + ATP -> ADP + H+ + 1,2-ditetradecanoyl-sn-glycerol 3-phosphate  (cytosol)
   Genes: A1WM_RS08510 or WP_000002907.1

146. diacylglycerol kinase (n-C14:1), EC 2.7.1.107
   1,2-Diacyl-sn-glycerol (ditetradec-7-enoyl, n-C14:1) + ATP -> ADP + H+ + 1,2-ditetradec-7-enoyl-sn-glycerol 3-phosphate  (cytosol)
   Genes: A1WM_RS08510 or WP_000002907.1

147. diacylglycerol kinase (n-C16:0), EC 2.7.1.107
   1,2-Diacyl-sn-glycerol (dihexadecanoyl, n-C16:0) + ATP -> ADP + H+ + 1,2-dihexadecanoyl-sn-glycerol 3-phosphate  (cytosol)
   Genes: WP_000002907.1 or A1WM_RS08510

148. diacylglycerol kinase (n-C16:1), EC 2.7.1.107
   1,2-Diacyl-sn-glycerol (dihexadec-9-enoyl, n-C16:1) + ATP -> ADP + H+ + 1,2-dihexadec-9-enoyl-sn-glycerol 3-phosphate  (cytosol)
   Genes: WP_000002907.1 or A1WM_RS08510

149. diacylglycerol kinase (n-C18:0), EC 2.7.1.107
   1,2-Diacyl-sn-glycerol (dioctadecanoyl, n-C18:0) + ATP -> ADP + H+ + 1,2-dioctadecanoyl-sn-glycerol 3-phosphate  (cytosol)
   Genes: A1WM_RS08510 or WP_000002907.1

150. diacylglycerol kinase (n-C18:1), EC 2.7.1.107
   1,2-Diacyl-sn-glycerol (dioctadec-11-enoyl, n-C18:1) + ATP -> ADP + H+ + 1,2-dioctadec-11-enoyl-sn-glycerol 3-phosphate  (cytosol)
   Genes: WP_000002907.1 or A1WM_RS08510

151. Ethanolamine-Phosphate Cytidylyltransferase, EC 2.7.7.14
   (2-Aminoethyl)phosphonate + CTP + H+ -> CMP-2-aminoethylphosphonate + Diphosphate  (cytosol)
   Genes: A1WM_RS03820

152. Glycerophosphodiester Phosphodiesterase (Glycerophosphocholine), EC 3.1.4.2, 3.1.4.46
   sn-Glycero-3-phosphocholine + H2O -> Choline + Glycerol 3-phosphate + H+  (cytosol)
   Genes: (WP_000768973.1 or A1WM_RS11630 or WP_000073590.1) or A1WM_RS17705

153. Choline dehydrogenase (NADP)
   Choline + NADP+ <-> betaine aldehyde + H+ + NADPH  (cytosol)
   Genes: WP_001594701.1 or A1WM_RS22660 or A1WM_RS10895 or A1WM_RS21490 or WP_000737352.1 or A1WM_RS09370 or WP_001345756.1 or A1WM_RS05355 or A1WM_RS07440

154. Phosphatidylcholine:Sterol O-Acyltransferase, EC 2.3.1.43
   cholesterol + Phosphatidylcholine -> lysophosphatidylcholine + cholesterol ester  (cytosol)
   Genes: WP_001594910.1 or WP_000524972.1 or A1WM_RS03220

155. Lysolecithin 2,3-acylmutase
   2-Acyl-Sn-Glycero-3-Phosphocholine <-> lysophosphatidylcholine  (cytosol)
   Genes: A1WM_RS12845 or WP_000071134.1

156. anteisoheptadecanoyl-Diacylglycerol kinase, EC 2.7.1.107
   1,2-Dianteisoheptadecanoyl-sn-glycerol + ATP -> ADP + H+ + 1,2-dianteisoheptadecanoyl-sn-glycerol 3-phosphate (14-methyl-hexadecanoyl, anteiso-C17)  (cytosol)
   Genes: WP_000002907.1 or A1WM_RS08510

157. anteisopentadecanoyl-Diacylglycerol kinase, EC 2.7.1.107
   1,2-Dianteisopentadecanoyl-sn-glycerol + ATP -> ADP + H+ + 1,2-dianteisopentadecanoyl-sn-glycerol 3-phosphate (12-methyl-tetradecanoyl, anteiso-C15)  (cytosol)
   Genes: A1WM_RS08510 or WP_000002907.1

158. isoheptadecanoyl-Diacylglycerol kinase, EC 2.7.1.107
   1,2-Diisoheptadecanoyl-sn-glycerol + ATP -> ADP + H+ + 1,2-diisoheptadecanoyl-sn-glycerol 3-phosphate (15-methyl-hexadecanoyl, iso-C17)  (cytosol)
   Genes: WP_000002907.1 or A1WM_RS08510

159. isohexadecanoyl-Diacylglycerol kinase, EC 2.7.1.107
   1,2-Diisohexadecanoyl-sn-glycerol + ATP -> ADP + H+ + 1,2-diisohexadecanoyl-sn-glycerol 3-phosphate (14-methyl-pentadecanoyl, iso-C16)  (cytosol)
   Genes: WP_000002907.1 or A1WM_RS08510

160. isopentadecanoyl-Diacylglycerol kinase, EC 2.7.1.107
   1,2-Diisopentadecanoyl-sn-glycerol + ATP -> ADP + H+ + 1,2-diisopentadecanoyl-sn-glycerol 3-phosphate (13-methyl-tetradecanoyl, iso-C15)  (cytosol)
   Genes: A1WM_RS08510 or WP_000002907.1

161. isotetradecanoyl-Diacylglycerol kinase, EC 2.7.1.107
   1,2-Diisotetradecanoyl-sn-glycerol + ATP -> ADP + H+ + 1,2-diisotetradecanoyl-sn-glycerol 3-phosphate (12-methyl-tridecanoyl, iso-C14)  (cytosol)
   Genes: WP_000002907.1 or A1WM_RS08510

162. Lysophospholipase L1 (2-acylglycerophosphoethanolamine, n-C12:0), EC 3.1.1.5
   1-Acyl-sn-glycero-3-phosphoethanolamine (n-C12:0) + H2O -> laurate + sn-Glycero-3-phosphoethanolamine + H+  (cytosol)
   Genes: A1WM_RS09615 or WP_000487654.1

163. Glycerophosphodiester phosphodiesterase (Glycerophosphoethanolamine), EC 3.1.4.46
   sn-Glycero-3-phosphoethanolamine + H2O -> Ethanolamine + Glycerol 3-phosphate + H+  (cytosol)
   Genes: (WP_000768973.1 or A1WM_RS11630 or WP_000073590.1) or A1WM_RS17705

164. Lysophospholipase L1 (2-acylglycerophosphoethanolamine, n-C14:0), EC 3.1.1.5
   1-Acyl-sn-glycero-3-phosphoethanolamine (n-C14:0) + H2O -> sn-Glycero-3-phosphoethanolamine + H+ + tetradecanoate (n-C14:0)  (cytosol)
   Genes: A1WM_RS09615 or WP_000487654.1

165. Lysophospholipase L1 (2-acylglycerophosphoethanolamine, n-C14:1), EC 3.1.1.5
   1-Acyl-sn-glycero-3-phosphoethanolamine (n-C14:1) + H2O -> sn-Glycero-3-phosphoethanolamine + H+ + tetradecenoate (n-C14:1)  (cytosol)
   Genes: WP_000487654.1 or A1WM_RS09615

166. Lysophospholipase L1 (2-acylglycerophosphoethanolamine, n-C16:0), EC 3.1.1.5
   1-Acyl-sn-glycero-3-phosphoethanolamine (n-C16:0) + H2O -> sn-Glycero-3-phosphoethanolamine + H+ + Hexadecanoate (n-C16:0)  (cytosol)
   Genes: WP_000487654.1 or A1WM_RS09615

167. Lysophospholipase L1 (2-acylglycerophosphoethanolamine, n-C16:1), EC 3.1.1.5
   1-Acyl-sn-glycero-3-phosphoethanolamine (n-C16:1) + H2O -> sn-Glycero-3-phosphoethanolamine + H+ + Hexadecenoate (n-C16:1)  (cytosol)
   Genes: WP_000487654.1 or A1WM_RS09615

168. Lysophospholipase L1 (2-acylglycerophosphoethanolamine, n-C18:0), EC 3.1.1.5
   1-Acyl-sn-glycero-3-phosphoethanolamine (n-C18:0) + H2O -> sn-Glycero-3-phosphoethanolamine + H+ + octadecanoate (n-C18:0)  (cytosol)
   Genes: A1WM_RS09615 or WP_000487654.1

169. Lysophospholipase L1 (2-acylglycerophosphoethanolamine, n-C18:1), EC 3.1.1.5
   1-Acyl-sn-glycero-3-phosphoethanolamine (n-C18:1) + H2O -> sn-Glycero-3-phosphoethanolamine + H+ + octadecenoate (n-C18:1)  (cytosol)
   Genes: A1WM_RS09615 or WP_000487654.1

170. Lysophospholipase L1 (2-acylglycerophosphoglycerol, n-C12:0), EC 3.1.1.5
   1-Acyl-sn-glycero-3-phosphoglycerol (n-C12:0) + H2O -> laurate + Glycerophosphoglycerol + H+  (cytosol)
   Genes: A1WM_RS09615 or WP_000487654.1

171. Glycerophosphodiester phosphodiesterase (Glycerophosphoglycerol), EC 3.1.4.46
   Glycerophosphoglycerol + H2O -> Glycerol 3-phosphate + Glycerol + H+  (cytosol)
   Genes: (WP_000768973.1 or WP_000073590.1 or A1WM_RS11630) or A1WM_RS17705

172. Lysophospholipase L1 (2-acylglycerophosphoglycerol, n-C14:0), EC 3.1.1.5
   1-Acyl-sn-glycero-3-phosphoglycerol (n-C14:0) + H2O -> Glycerophosphoglycerol + H+ + tetradecanoate (n-C14:0)  (cytosol)
   Genes: WP_000487654.1 or A1WM_RS09615

173. Lysophospholipase L1 (2-acylglycerophosphoglycerol, n-C14:1), EC 3.1.1.5
   1-Acyl-sn-glycero-3-phosphoglycerol (n-C14:1) + H2O -> Glycerophosphoglycerol + H+ + tetradecenoate (n-C14:1)  (cytosol)
   Genes: A1WM_RS09615 or WP_000487654.1

174. Lysophospholipase L1 (2-acylglycerophosphoglycerol, n-C16:0), EC 3.1.1.5
   1-Acyl-sn-glycero-3-phosphoglycerol (n-C16:0) + H2O -> Glycerophosphoglycerol + H+ + Hexadecanoate (n-C16:0)  (cytosol)
   Genes: WP_000487654.1 or A1WM_RS09615

175. Lysophospholipase L1 (2-acylglycerophosphoglycerol, n-C16:1), EC 3.1.1.5
   1-Acyl-sn-glycero-3-phosphoglycerol (n-C16:1) + H2O -> Glycerophosphoglycerol + H+ + Hexadecenoate (n-C16:1)  (cytosol)
   Genes: A1WM_RS09615 or WP_000487654.1

176. Lysophospholipase L1 (2-acylglycerophosphoglycerol, n-C18:0), EC 3.1.1.5
   1-Acyl-sn-glycero-3-phosphoglycerol (n-C18:0) + H2O -> Glycerophosphoglycerol + H+ + octadecanoate (n-C18:0)  (cytosol)
   Genes: A1WM_RS09615 or WP_000487654.1

177. Lysophospholipase L1 (2-acylglycerophosphoglycerol, n-C18:1), EC 3.1.1.5
   1-Acyl-sn-glycero-3-phosphoglycerol (n-C18:1) + H2O -> Glycerophosphoglycerol + H+ + octadecenoate (n-C18:1)  (cytosol)
   Genes: WP_000487654.1 or A1WM_RS09615

178. Lysophospholipase L2 (2-acylglycerophosphotidate, n-C12:0), EC 3.1.1.5
   2-dodecanoyl-sn-glycerol 3-phosphate + H2O -> laurate + Glycerol 3-phosphate + 2 H+  (cytosol)
   Genes: WP_000487654.1 or A1WM_RS09615

179. Lysophospholipase L2 (2-acylglycerophosphotidate, n-C14:0), EC 3.1.1.5
   2-tetradecanoyl-sn-glycerol 3-phosphate + H2O -> Glycerol 3-phosphate + 2 H+ + tetradecanoate (n-C14:0)  (cytosol)
   Genes: A1WM_RS09615 or WP_000487654.1

180. Lysophospholipase L2 (2-acylglycerophosphotidate, n-C14:1), EC 3.1.1.5
   2-tetradec-7-enoyl-sn-glycerol 3-phosphate + H2O -> Glycerol 3-phosphate + 2 H+ + tetradecenoate (n-C14:1)  (cytosol)
   Genes: A1WM_RS09615 or WP_000487654.1

181. Lysophospholipase L2 (2-acylglycerophosphotidate, n-C16:0), EC 3.1.1.5
   2-hexadecanoyl-sn-glycerol 3-phosphate + H2O -> Glycerol 3-phosphate + 2 H+ + Hexadecanoate (n-C16:0)  (cytosol)
   Genes: WP_000487654.1 or A1WM_RS09615

182. Lysophospholipase L2 (2-acylglycerophosphotidate, n-C16:1), EC 3.1.1.5
   2-hexadec-9-enoyl-sn-glycerol 3-phosphate + H2O -> Glycerol 3-phosphate + 2 H+ + Hexadecenoate (n-C16:1)  (cytosol)
   Genes: A1WM_RS09615 or WP_000487654.1

183. Lysophospholipase L2 (2-acylglycerophosphotidate, n-C18:0), EC 3.1.1.5
   2-octadecanoyl-sn-glycerol 3-phosphate + H2O -> Glycerol 3-phosphate + 2 H+ + octadecanoate (n-C18:0)  (cytosol)
   Genes: WP_000487654.1 or A1WM_RS09615

184. Lysophospholipase L2 (2-acylglycerophosphotidate, n-C18:1), EC 3.1.1.5
   2-octadec-11-enoyl-sn-glycerol 3-phosphate + H2O -> Glycerol 3-phosphate + 2 H+ + octadecenoate (n-C18:1)  (cytosol)
   Genes: WP_000487654.1 or A1WM_RS09615

185. Lysophospholipase L2 (2-acylglycerophosphoethanolamine, n-C12:0), EC 3.1.1.5
   2-Acyl-sn-glycero-3-phosphoethanolamine (n-C12:0) + H2O -> laurate + sn-Glycero-3-phosphoethanolamine + H+  (cytosol)
   Genes: A1WM_RS09615 or WP_000487654.1

186. Lysophospholipase L2 (2-acylglycerophosphoethanolamine, n-C14:0), EC 3.1.1.5
   2-Acyl-sn-glycero-3-phosphoethanolamine (n-C14:0) + H2O -> sn-Glycero-3-phosphoethanolamine + H+ + tetradecanoate (n-C14:0)  (cytosol)
   Genes: A1WM_RS09615 or WP_000487654.1

187. Lysophospholipase L2 (2-acylglycerophosphoethanolamine, n-C14:1), EC 3.1.1.5
   2-Acyl-sn-glycero-3-phosphoethanolamine (n-C14:1) + H2O -> sn-Glycero-3-phosphoethanolamine + H+ + tetradecenoate (n-C14:1)  (cytosol)
   Genes: A1WM_RS09615 or WP_000487654.1

188. Lysophospholipase L2 (2-acylglycerophosphoethanolamine, n-C16:0), EC 3.1.1.5
   2-Acyl-sn-glycero-3-phosphoethanolamine (n-C16:0) + H2O -> sn-Glycero-3-phosphoethanolamine + H+ + Hexadecanoate (n-C16:0)  (cytosol)
   Genes: A1WM_RS09615 or WP_000487654.1

189. Lysophospholipase L2 (2-acylglycerophosphoethanolamine, n-C16:1), EC 3.1.1.5
   2-Acyl-sn-glycero-3-phosphoethanolamine (n-C16:1) + H2O -> sn-Glycero-3-phosphoethanolamine + H+ + Hexadecenoate (n-C16:1)  (cytosol)
   Genes: WP_000487654.1 or A1WM_RS09615

190. Lysophospholipase L2 (2-acylglycerophosphoethanolamine, n-C18:0), EC 3.1.1.5
   2-Acyl-sn-glycero-3-phosphoethanolamine (n-C18:0) + H2O -> sn-Glycero-3-phosphoethanolamine + H+ + octadecanoate (n-C18:0)  (cytosol)
   Genes: A1WM_RS09615 or WP_000487654.1

191. Lysophospholipase L2 (2-acylglycerophosphoethanolamine, n-C18:1), EC 3.1.1.5
   2-Acyl-sn-glycero-3-phosphoethanolamine (n-C18:1) + H2O -> sn-Glycero-3-phosphoethanolamine + H+ + octadecenoate (n-C18:1)  (cytosol)
   Genes: A1WM_RS09615 or WP_000487654.1

192. Lysophospholipase L2 (2-acylglycerophosphoglycerol, n-C12:0), EC 3.1.1.5
   2-Acyl-sn-glycero-3-phosphoglycerol (n-C12:0) + H2O -> laurate + Glycerophosphoglycerol + H+  (cytosol)
   Genes: WP_000487654.1 or A1WM_RS09615

193. Lysophospholipase L2 (2-acylglycerophosphoglycerol, n-C14:0), EC 3.1.1.5
   2-Acyl-sn-glycero-3-phosphoglycerol (n-C14:0) + H2O -> Glycerophosphoglycerol + H+ + tetradecanoate (n-C14:0)  (cytosol)
   Genes: WP_000487654.1 or A1WM_RS09615

194. Lysophospholipase L2 (2-acylglycerophosphoglycerol, n-C14:1), EC 3.1.1.5
   2-Acyl-sn-glycero-3-phosphoglycerol (n-C14:1) + H2O -> Glycerophosphoglycerol + H+ + tetradecenoate (n-C14:1)  (cytosol)
   Genes: WP_000487654.1 or A1WM_RS09615

195. Lysophospholipase L2 (2-acylglycerophosphoglycerol, n-C16:0), EC 3.1.1.5
   2-Acyl-sn-glycero-3-phosphoglycerol (n-C16:0) + H2O -> Glycerophosphoglycerol + H+ + Hexadecanoate (n-C16:0)  (cytosol)
   Genes: A1WM_RS09615 or WP_000487654.1

196. Lysophospholipase L2 (2-acylglycerophosphoglycerol, n-C16:1), EC 3.1.1.5
   2-Acyl-sn-glycero-3-phosphoglycerol (n-C16:1) + H2O -> Glycerophosphoglycerol + H+ + Hexadecenoate (n-C16:1)  (cytosol)
   Genes: A1WM_RS09615 or WP_000487654.1

197. Lysophospholipase L2 (2-acylglycerophosphoglycerol, n-C18:0), EC 3.1.1.5
   2-Acyl-sn-glycero-3-phosphoglycerol (n-C18:0) + H2O -> Glycerophosphoglycerol + H+ + octadecanoate (n-C18:0)  (cytosol)
   Genes: WP_000487654.1 or A1WM_RS09615

198. Lysophospholipase L2 (2-acylglycerophosphoglycerol, n-C18:1), EC 3.1.1.5
   2-Acyl-sn-glycero-3-phosphoglycerol (n-C18:1) + H2O -> Glycerophosphoglycerol + H+ + octadecenoate (n-C18:1)  (cytosol)
   Genes: WP_000487654.1 or A1WM_RS09615

199. Serine-phosphoethanolamine ethanolaminephosphohydrolase
   H2O + Serine phosphoethanolamine <-> O-phosphonatoethanaminium(1-) + H+ + L-serine  (cytosol)
   Genes: A1WM_RS13550

200. Phosphoethanolamine Cytidyltransferase, EC 2.7.7.14
   CTP + O-phosphonatoethanaminium(1-) + H+ -> CDP-ethanolamine(1-) + Diphosphate  (cytosol)
   Genes: A1WM_RS03820

201. Alkyl Acylglycerol Phosphoethanolamine Transferase
   1-alkyl 2-acylglycerol + CDP-ethanolamine(1-) + H+ -> 1-alkyl 2-acylglycerol 3-phosphoethanolamine + CMP + H2O  (cytosol)
   Genes: WP_000964126.1 or A1WM_RS06375

202. S-Adenosyl-L-Methionine:Ethanolamine-Phosphate N-Methyltransferase, EC 2.1.1.103
   S-Adenosyl-L-methionine + O-phosphonatoethanaminium(1-) <-> N-methylethanolaminium phosphate(1-) + S-Adenosyl-L-homocysteine + H+  (cytosol)
   Genes: WP_000139048.1

203. CTP:N-methylethanolamine-phosphate cytidylyltransferase
   N-methylethanolaminium phosphate(1-) + CTP + H+ <-> CDP-N-methylethanolamine + Diphosphate  (cytosol)
   Genes: WP_000246138.1 or A1WM_RS15055

Subsystem: Glycerophospholipid metabolism